Glutathione metabolism in an organism or community that the file does not name
Subsystem of 2014_05_09_dde_model (marichards/methanococcus), a genome-scale metabolic model of an organism or community that the file does not name. It holds 5 reactions and 5 genes.
The model file names no subsystems; reactions are grouped by the subsystem or pathway that their identifiers have in BiGG, VMH, KEGG or MetaCyc, so a group may be only a fragment of its pathway.

1. glutathione:NADP+ oxidoreductase (rxn00086_c0), EC 1.6.4.2, 1.8.1.7
   H + NADPH + Oxidized_glutathione -> NADP + 2 GSH  (cytosol)
   Genes: mmp1332

2. glutathione hydralase (periplasmic) (rxn00350_c0), EC 2.3.2.2, 3.4.19.13
   H2O + GSH -> L-Glutamate + Cys-Gly  (cytosol)

3. membrane alanyl aminopeptidase (rxn00650_c0), EC 3.4.11.1, 3.4.11.2, 3.4.11.23
   H2O + Cys-Gly <-> Glycine + L-Cysteine  (cytosol)
   Genes: mmp1204 or mmp1444

4. gamma-L-Glutamyl-L-cysteine:glycine ligase (ADP-forming) (rxn00351_c0), EC 6.3.2.3
   ATP + Glycine + gamma-Glutamylcysteine -> H + Phosphate + ADP + GSH  (cytosol)
   Genes: mmp1600

5. L-Glutamate:L-cysteine gamma-ligase (ADP-forming) (rxn00646_c0), EC 6.3.2.2
   ATP + L-Glutamate + L-Cysteine -> H + Phosphate + ADP + gamma-Glutamylcysteine  (cytosol)
   Genes: mmp0437

Genes: mmp1204, mmp1444, mmp1332, mmp1600, mmp0437